70255.15 (emmamglass/ProbioticsAndWomensHealth): beta-Alanine metabolism
Organism: Staphylococcus condimenti
5 reactions and 9 genes.
The model file names no subsystems; reactions are grouped by the subsystem or pathway that their identifiers have in BiGG, VMH, KEGG or MetaCyc, so a group may be only a fragment of its pathway.
The model names genes by KEGG entries, such as scv:A4G25_09705. These are probably homologs, not this organism's own genes.

1. 3-aminopropanal:NAD+ oxidoreductase, EC 1.2.1.-, 1.2.1.19, 1.2.1.3
   3-Aminopropanal + H2O + NAD <-> NADH + 2 H+ + beta-Alanine  (cytosol)
   Genes: scv:A4G25_09705 or scv:A4G25_12615 or scv:A4G25_12040 or scv:A4G25_09700

2. 3-Aminopropanoate:2-oxoglutarate aminotransferase, EC 2.6.1.19, 2.6.1.55
   2-Oxoglutarate + beta-Alanine <-> 3-Oxopropanoate + L-Glutamate  (cytosol)
   Genes: scv:A4G25_08360 or scv:A4G25_06260

3. Pantoate:Beta-Alanine Ligase (Amp-Forming), EC 6.3.2.1
   ATP + beta-Alanine + Pantoate -> PPi + AMP + 2 H+ + PAN  (cytosol)
   Genes: scv:A4G25_09850

4. L-Aspartate 1-Carboxy-Lyase (Beta-Alanine-Forming), EC 4.1.1.11, 4.1.1.15
   L-Aspartate + H+ -> beta-Alanine + CO2  (cytosol)
   Genes: scv:A4G25_09845

5. 3-Hydroxypropionyl-CoA hydro-lyase, EC 4.2.1.116, 4.2.1.17
   3-Hydroxypropanoyl-CoA <-> H2O + Acrylyl-CoA  (cytosol)
   Genes: dex:HWD60_13890